AGORA2 Staphylococcus aureus M0687: Pentose phosphate pathway
Organism: Staphylococcus aureus M0687
21 reactions and 20 genes.

1. Deoxyribokinase, EC 2.7.1.15
   ATP + 2-deoxy-D-ribose -> 2-deoxy-D-ribose 5-phosphate(2-) + ADP + proton  (cytosol)
   Genes: U37_RS17765

2. 2-Deoxy-D-ribose-5-phosphate acetaldehyde-lyase, EC 4.1.2.4
   2-deoxy-D-ribose 5-phosphate(2-) <-> Acetaldehyde + Glyceraldehyde 3-phosphate  (cytosol)
   Genes: U37_RS17125 or U37_RS13705

3. Transaldolase, EC 2.2.1.2
   Glyceraldehyde 3-phosphate + Sedoheptulose 7-phosphate <-> D-Erythrose 4-phosphate + D-Fructose 6-phosphate  (cytosol)
   Genes: 1158692.3.1556_41.peg

4. Sedoheptulose 1,7-bisphosphate D-glyceraldehyde-3-phosphate-lyase, EC 4.1.2.13
   Sedoheptulose 1,7-bisphosphate <-> Dihydroxyacetone phosphate + D-Erythrose 4-phosphate  (cytosol)
   Genes: U37_RS13645 or U37_RS16000

5. Transketolase, EC 2.2.1.1
   D-Erythrose 4-phosphate + D-xylulose 5-phosphate(2-) <-> D-Fructose 6-phosphate + Glyceraldehyde 3-phosphate  (cytosol)
   Genes: 1158692.3.1058_42.peg

6. Transketolase, EC 2.2.1.1
   alpha-D-Ribose 5-phosphate + D-xylulose 5-phosphate(2-) <-> Glyceraldehyde 3-phosphate + Sedoheptulose 7-phosphate  (cytosol)
   Genes: 1158692.3.1058_42.peg

7. ATPSedoheptulose 7-phosphate 1-phosphotransferase, EC 2.7.1.11
   ATP + Sedoheptulose 7-phosphate -> ADP + proton + Sedoheptulose 1,7-bisphosphate  (cytosol)
   Genes: U37_RS11500

8. 2-Deoxy-D-Ribose 1-Phosphate 1, 5-Phosphomutase Ec:5.4.2.7
   2-Deoxy-D-ribose 1-phosphate <-> 2-deoxy-D-ribose 5-phosphate(2-)  (cytosol)
   Genes: U37_RS17130

9. beta-D-Glucose-6-phosphateNADP+ 1-oxoreductase, EC 1.1.1.49
   beta-D-glucose 6-phosphate + Nicotinamide adenine dinucleotide phosphate <-> 6-phospho-D-glucono-1,5-lactone + proton + Nicotinamide adenine dinucleotide phosphate - reduced  (cytosol)
   Genes: 1158692.3.439_46.peg

10. 6-Phosphogluconolactonase, EC 3.1.1.31
   6-phospho-D-glucono-1,5-lactone + Water -> 6-Phospho-D-gluconate + proton  (cytosol)
   Genes: 1158692.3.1697_32.peg

11. Phosphogluconate Dehydrogenase, EC 1.1.1.351, 1.1.1.44
   6-Phospho-D-gluconate + Nicotinamide adenine dinucleotide phosphate -> Carbon dioxide + Nicotinamide adenine dinucleotide phosphate - reduced + D-ribulose 5-phosphate(2-)  (cytosol)
   Genes: 1158692.3.1293_18.peg or 1158692.3.440_18.peg

12. Ribulose 5-Phosphate 3-Epimerase, EC 5.1.3.1
   D-ribulose 5-phosphate(2-) <-> D-xylulose 5-phosphate(2-)  (cytosol)
   Genes: U37_RS08850

13. Ribose-5-Phosphate Isomerase, EC 5.3.1.6
   alpha-D-Ribose 5-phosphate <-> D-ribulose 5-phosphate(2-)  (cytosol)
   Genes: U37_RS14670

14. glucose 6-phosphate dehydrogenase
   D-Glucose 6-phosphate + Nicotinamide adenine dinucleotide phosphate -> 6-phospho-D-glucono-1,5-lactone + proton + Nicotinamide adenine dinucleotide phosphate - reduced  (cytosol)
   Genes: 1158692.3.439_46.peg

15. gluconokinase, EC 2.7.1.12
   ATP + D-gluconate -> 6-Phospho-D-gluconate + ADP + proton  (cytosol)
   Genes: U37_RS15495

16. Phosphopentomutase, EC 5.4.2.-, 5.4.2.2, 5.4.2.7
   alpha-D-Ribose 1-phosphate <-> alpha-D-Ribose 5-phosphate  (cytosol)
   Genes: U37_RS17130

17. Phosphoribosylpyrophosphate Synthetase, EC 2.7.6.1
   ATP + alpha-D-Ribose 5-phosphate <-> AMP + proton + 5-Phospho-alpha-D-ribose 1-diphosphate  (cytosol)
   Genes: U37_RS05130

18. Ribokinase, EC 2.7.1.15
   ATP + D-ribose -> ADP + proton + alpha-D-Ribose 5-phosphate  (cytosol)
   Genes: U37_RS17765

19. D-Ribulokinase, EC 2.7.1.47
   ATP + D-ribulose -> ADP + proton + D-ribulose 5-phosphate(2-)  (cytosol)
   Genes: U37_RS05455

20. L-ribulokinase (L-ribulose), EC 2.7.1.16
   ATP + L-Ribulose -> ADP + proton + L-Ribulose 5-phosphate  (cytosol)
   Genes: U37_RS05455

21. Xylitol Dehydrogenase (D-Xyulose-Forming), EC 1.1.1.9
   Nicotinamide adenine dinucleotide + xylitol <-> proton + Nicotinamide adenine dinucleotide - reduced + D-xylulose  (cytosol)
   Genes: U37_RS17685 or U37_RS17705